One subsystem of Lactobacillus rhamnosus strain ASCC 1521 (Tjmoutinho/Lactobacillus), a genome-scale metabolic model of Lacticaseibacillus rhamnosus: 3 reactions and 3 genes.
The model file names no subsystems; reactions are grouped by the subsystem or pathway that their identifiers have in BiGG, VMH, KEGG or MetaCyc, so a group may be only a fragment of its pathway.

reaction | equation | compartment | EC | gene rule | PMID
glutamate racemase | L-Glutamate <-> D-Glutamate | cytosol | 5.1.1.3 | 47715_._211_._peg_._2252 or 47715_._211_._peg_._2331 | -
UDP-N-acetylmuramoyl-L-alanine:D-glutamate ligase(ADP-forming) | ATP + D-Glutamate + UDP-N-acetylmuramoyl-L-alanine -> ADP + Phosphate + H+ + UDP-N-acetylmuramoyl-L-alanyl-D-glutamate | cytosol | 6.3.2.9 | 47715_._211_._peg_._2463 | -
UDP-N-acetylmuramate:L-alanine ligase (ADP-forming) | ATP + L-Alanine + UDP-MurNAc -> ADP + Phosphate + H+ + UDP-N-acetylmuramoyl-L-alanine | cytosol | 6.3.2.8 | - | -

Genes: 47715_._211_._peg_._2463, 47715_._211_._peg_._2252, 47715_._211_._peg_._2331

Subsystem: D-Glutamine and D-glutamate metabolism